A KEGG organism pathway
Organism: Agrococcus sp. Marseille-Q4369 (Prokaryotes > Bacteria > Actinomycetota > Agrococcus)
Genes are placed on KEGG's reference pathway by orthology. The organism may not use every step.

Genes
- JSQ78_04275: 16S ribosomal RNA [K01977]
- JSQ78_04270: 23S ribosomal RNA [K01980]
- rrf (JSQ78_04265): 5S ribosomal RNA [K01985]
- rpsA (JSQ78_02380): 30S ribosomal protein S1 [K02945]
- rpsB (JSQ78_01030): 30S ribosomal protein S2 [K02967]
- rpsC (JSQ78_07075): 30S ribosomal protein S3 [K02982]
- rpsD (JSQ78_02135): 30S ribosomal protein S4 [K02986]
- rpsE (JSQ78_07025): 30S ribosomal protein S5 [K02988]
- rpsF (JSQ78_08920): 30S ribosomal protein S6 [K02990]
- rpsG (JSQ78_07200): 30S ribosomal protein S7 [K02992]
- rpsH (JSQ78_07040): 30S ribosomal protein S8 [K02994]
- rpsI (JSQ78_06860): 30S ribosomal protein S9 [K02996]
- rpsJ (JSQ78_07110): 30S ribosomal protein S10 [K02946]
- rpsK (JSQ78_06900): 30S ribosomal protein S11 [K02948]
- JSQ78_07205: 30S ribosomal protein S12 [K02950]
- rpsM (JSQ78_06905): 30S ribosomal protein S13 [K02952]
- rpsN (JSQ78_08725): 30S ribosomal protein S14 [K02954]
- rpsO (JSQ78_04550): 30S ribosomal protein S15 [K02956]
- rpsP (JSQ78_00955): 30S ribosomal protein S16 [K02959]
- rpsQ (JSQ78_07060): 30S ribosomal protein S17 [K02961]
- JSQ78_08910: 30S ribosomal protein S18 [K02963]
- rpsS (JSQ78_07085): 30S ribosomal protein S19 [K02965]
- rpsT (JSQ78_01430): 30S ribosomal protein S20 [K02968]
- rplA (JSQ78_11600): 50S ribosomal protein L1 [K02863]
- rplB (JSQ78_07090): 50S ribosomal protein L2 [K02886]
- rplC (JSQ78_07105): 50S ribosomal protein L3 [K02906]
- rplD (JSQ78_07100): 50S ribosomal protein L4 [K02926]
- rplE (JSQ78_07045): 50S ribosomal protein L5 [K02931]
- rplF (JSQ78_07035): 50S ribosomal protein L6 [K02933]
- rplI (JSQ78_08905): 50S ribosomal protein L9 [K02939]
- rplJ (JSQ78_11675): 50S ribosomal protein L10 [K02864]
- rplK (JSQ78_11595): 50S ribosomal protein L11 [K02867]
- rplL (JSQ78_11680): 50S ribosomal protein L7/L12 [K02935]
- rplM (JSQ78_06865): 50S ribosomal protein L13 [K02871]
- rplN (JSQ78_07055): 50S ribosomal protein L14 [K02874]
- rplO (JSQ78_07015): 50S ribosomal protein L15 [K02876]
- rplP (JSQ78_07070): 50S ribosomal protein L16 [K02878]
- rplQ (JSQ78_06890): 50S ribosomal protein L17 [K02879]
- rplR (JSQ78_07030): 50S ribosomal protein L18 [K02881]
- rplS (JSQ78_00980): 50S ribosomal protein L19 [K02884]
- rplT (JSQ78_04350): 50S ribosomal protein L20 [K02887]
- rplU (JSQ78_03415): 50S ribosomal protein L21 [K02888]
- rplV (JSQ78_07080): 50S ribosomal protein L22 [K02890]
- rplW (JSQ78_07095): 50S ribosomal protein L23 [K02892]
- rplX (JSQ78_07050): 50S ribosomal protein L24 [K02895]
- JSQ78_12545: 50S ribosomal protein L25/general stress protein Ctc [K02897]
- rpmA (JSQ78_03410): 50S ribosomal protein L27 [K02899]
- rpmB (JSQ78_08735): 50S ribosomal protein L28 [K02902]
- JSQ78_07065: 50S ribosomal protein L29 [K02904]
- rpmD (JSQ78_07020): 50S ribosomal protein L30 [K02907]
- JSQ78_02630: type B 50S ribosomal protein L31 [K02909]
- rpmF (JSQ78_00825): 50S ribosomal protein L32 [K02911]
- rpmG (JSQ78_08730): 50S ribosomal protein L33 [K02913]
- rpmH (JSQ78_08990): 50S ribosomal protein L34 [K02914]
- rpmI (JSQ78_04355): 50S ribosomal protein L35 [K02916]
- rpmJ (JSQ78_06910): 50S ribosomal protein L36 [K02919]

This pathway is Ribosome - Agrococcus sp. Marseille-Q4369.
KEGG pathway agro03010
Class: Genetic Information Processing > Translation
